mycolyl-arabinogalactan-peptidoglycan complex biosynthesis in an organism or community that the file does not name
Subsystem of BV (cumbof/muODE), a genome-scale metabolic model of an organism or community that the file does not name. It holds 4 reactions and 4 genes.

reaction | equation | compartment | EC | gene rule | PMID
UDPglucose 4-epimerase | UDP-glucose ⇌ UDP-galactose | cytosol | 5.1.3.2 | CP000139_1_1572 or CP000139_1_3911 or CP000139_1_711 | -
UDP-D-galactopyranose furanomutase | UDP-galactose ⇌ UDP-D-galacto-1,4-furanose | cytosol | 5.4.99.9 | CP000139_1_1076 | -
UDP-N-acetyl-D-glucosamine 4-epimerase | UDP-N-acetylglucosamine ⇌ UDP-N-acetyl-D-galactosamine | cytosol | 5.1.3.2 | CP000139_1_1572 or CP000139_1_3911 or CP000139_1_711 | -
dTDPglucose 4-epimerase | dTDPglucose ⇌ dTDP-galactose | cytosol | 5.1.3.2 | CP000139_1_1572 or CP000139_1_3911 or CP000139_1_711 | -

Genes: CP000139_1_1572, CP000139_1_3911, CP000139_1_711, CP000139_1_1076